Galactose metabolism in Prevotella oralis ATCC 33269
Subsystem of AGORA 1.03 Prevotella oralis ATCC 33269, a genome-scale metabolic model of Prevotella oralis ATCC 33269. It holds 7 reactions and 10 genes.

1. 6-phospho-beta-galactosidase (6PGALSZ2i)
   H2O + Lactose 6-phosphate => 6-Phospho-D-galactose + beta D-glucose  (cytosol)
   Genes: g.3533.peg.759

2. 2-dehydro-3-deoxy-6-phosphogalactonate aldolase (DDPGALA), EC 4.1.2.21, 4.1.2.55
   2-Dehydro-3-deoxy-D-galactonate 6-phosphate <=> Glyceraldehyde 3-phosphate + pyruvate  (cytosol)
   Genes: g.3533.peg.403

3. b-galactosidase (LACZ), EC 3.2.1.108, 3.2.1.23
   H2O + Lactose => D-Galactose + D-glucose  (cytosol)
   Genes: (g.3533.peg.294 or g.3533.peg.1440 or g.3533.peg.756 or g.3533.peg.900) or (g.3533.peg.294 or g.3533.peg.756 or g.3533.peg.1440 or g.3533.peg.900)

4. Galactokinase (GALK)
   ATP + D-Galactose => ADP + (2R,3R,4S,5R,6R)-3,4,5-trihydroxy-6-(hydroxymethyl)oxan-2-yl phosphate + H+  (cytosol)
   Genes: g.3533.peg.1502

5. UDPglucose-Hexose-1-Phosphate Uridylyltransferase (UGLT), EC 2.7.7.12
   (2R,3R,4S,5R,6R)-3,4,5-trihydroxy-6-(hydroxymethyl)oxan-2-yl phosphate + UDPglucose <=> D-Glucose 1-phosphate + UDP-D-galactose(2-)  (cytosol)

6. UTP-Glucose-1-Phosphate Uridylyltransferase (GALU)
   D-Glucose 1-phosphate + H+ + UTP <=> Diphosphate + UDPglucose  (cytosol)
   Genes: unknown gene

7. UDPglucose 4-Epimerase (UDPG4E), EC 5.1.3.2
   UDPglucose <=> UDP-D-galactose(2-)  (cytosol)
   Genes: g.3533.peg.1655 or g.3533.peg.1112 or g.3533.peg.1584